Arginine and proline metabolism - Idiomarina sp. OT37-5b
KEGG pathway idt00330
Organism: Idiomarina sp. OT37-5b (Prokaryotes > Bacteria > other Gammaproteobacteria > Idiomarina)
Genes are placed on KEGG's reference pathway by orthology. The organism may not use every step.
Only part of this genome's gene assignments is listed here.
Class: Metabolism > Amino acid metabolism

Proline biosynthesis, glutamate => proline (module M00015, complete in this genome):
(1) L-Glutamate => L-Glutamyl 5-phosphate. ATP + L-Glutamate <=> ADP + L-Glutamyl 5-phosphate (R00239, EC 2.7.2.11). Catalysed by glutamate 5-kinase: proB (C5610_09905).
(2) L-Glutamyl 5-phosphate => L-Glutamate 5-semialdehyde. L-Glutamate 5-semialdehyde + Orthophosphate + NADP+ <=> L-Glutamyl 5-phosphate + NADPH + H+ (R03313, EC 1.2.1.41). Catalysed by glutamate-5-semialdehyde dehydrogenase: C5610_09910.
(3) L-Glutamate 5-semialdehyde <=> (S)-1-Pyrroline-5-carboxylate. L-Glutamate 5-semialdehyde <=> (S)-1-Pyrroline-5-carboxylate + H2O (R03314). Non-enzymatic.
(4) (S)-1-Pyrroline-5-carboxylate <=> L-Proline. L-Proline + NADP+ <=> (S)-1-Pyrroline-5-carboxylate + NADPH + H+ (R01251, EC 1.5.1.2). Catalysed by pyrroline-5-carboxylate reductase: C5610_09855.

Proline degradation, proline => glutamate (module M00970, complete in this genome):
(1) L-Proline => (S)-1-Pyrroline-5-carboxylate. L-Proline + Quinone <=> (S)-1-Pyrroline-5-carboxylate + Hydroquinone (R01253, EC 1.5.5.2). Catalysed by RHH-type transcriptional regulator, proline utilization regulon repressor / proline dehydrogenase / delta 1-pyrroline-5-carboxylate dehydrogenase: C5610_09785.
(2) (S)-1-Pyrroline-5-carboxylate <=> L-Glutamate 5-semialdehyde. L-Glutamate 5-semialdehyde <=> (S)-1-Pyrroline-5-carboxylate + H2O (R03314). Non-enzymatic.
(3) L-Glutamate 5-semialdehyde => L-Glutamate. L-Glutamate 5-semialdehyde + NADP+ + H2O <=> L-Glutamate + NADPH + H+ (R13148, EC 1.2.1.88). Catalysed by RHH-type transcriptional regulator, proline utilization regulon repressor / proline dehydrogenase / delta 1-pyrroline-5-carboxylate dehydrogenase: C5610_09785.

Arginine succinyltransferase pathway, arginine => glutamate (module M00879, partly present):
(1) L-Arginine => N2-Succinyl-L-arginine. Succinyl-CoA + L-Arginine <=> CoA + N2-Succinyl-L-arginine (R00832, EC 2.3.1.109). Catalysed by arginine N-succinyltransferase: astA (C5610_12100).
(2) N2-Succinyl-L-arginine => N2-Succinyl-L-ornithine. N2-Succinyl-L-arginine + 2 H2O <=> N2-Succinyl-L-ornithine + CO2 + 2 Ammonia (R04189, EC 3.5.3.23). Catalysed by succinylarginine dihydrolase: astB (C5610_03740).
(3) N2-Succinyl-L-ornithine => N-Succinyl-L-glutamate 5-semialdehyde. Reaction R04217.
(4) N-Succinyl-L-glutamate 5-semialdehyde => N-Succinyl-L-glutamate. N-Succinyl-L-glutamate 5-semialdehyde + NAD+ + H2O <=> N-Succinyl-L-glutamate + NADH + H+ (R05049, EC 1.2.1.71). Catalysed by succinylglutamic semialdehyde dehydrogenase: astD (C5610_12095).
(5) N-Succinyl-L-glutamate => L-Glutamate. N-Succinyl-L-glutamate + H2O <=> L-Glutamate + Succinate (R00411, EC 3.5.1.96). Catalysed by succinylglutamate desuccinylase: astE (C5610_08325).

Polyamine biosynthesis, arginine => agmatine => putrescine => spermidine (module M00133, partly present):
(1) L-Arginine => Agmatine. L-Arginine <=> Agmatine + CO2 (R00566, EC 4.1.1.19). Catalysed by arginine decarboxylase: C5610_10215.
(2) Agmatine => Putrescine. Agmatine + H2O <=> Putrescine + Urea (R01157, EC 3.5.3.11). Catalysed by agmatinase: speB (C5610_10210).
(3) New starting compound: S-Adenosyl-L-methionine => S-Adenosylmethioninamine. Reaction R00178.
(4) S-Adenosylmethioninamine + Putrescine => Spermidine. Reaction R01920.

Further reactions:
  N4-Acetylaminobutanal => 4-Acetamidobutanoate. N4-Acetylaminobutanal + NAD+ + H2O <=> 4-Acetamidobutanoate + NADH + H+ (R05050, EC 1.2.1.3). Catalysed by aldehyde dehydrogenase (NAD+): C5610_09950.
  (S)-1-Pyrroline-5-carboxylate <=> L-Proline. L-Proline + NAD+ <=> (S)-1-Pyrroline-5-carboxylate + NADH + H+ (R01248, EC 1.5.1.2). Catalysed by pyrroline-5-carboxylate reductase: C5610_09855.
  4-Guanidinobutanamide => 4-Guanidinobutanoate. 4-Guanidinobutanamide + H2O <=> 4-Guanidinobutanoate + Ammonia (R03180, EC 3.5.1.4). Catalysed by amidase: C5610_09835.
  Agmatine => N-Carbamoylputrescine. Agmatine + H2O <=> N-Carbamoylputrescine + Ammonia (R01416, EC 3.5.3.12). Catalysed by agmatine deiminase: C5610_08660.
  4-Aminobutyraldehyde => 4-Aminobutanoate. 4-Aminobutyraldehyde + NADP+ + H2O <=> 4-Aminobutanoate + NADPH + H+ (R01986, EC 1.2.1.3). Catalysed by aldehyde dehydrogenase (NAD+): C5610_09950.
  4-Aminobutyraldehyde => 4-Aminobutanoate. 4-Aminobutyraldehyde + NAD+ + H2O <=> 4-Aminobutanoate + NADH + H+ (R02549, EC 1.2.1.3). Catalysed by aldehyde dehydrogenase (NAD+): C5610_09950.
  Carboxyspermidine => Spermidine. Carboxyspermidine <=> Spermidine + CO2 (R09081, EC 4.1.1.96). Catalysed by carboxynorspermidine decarboxylase: nspC (C5610_10000).
  Agmatine => N1-[(S)-3-amino-3-carboxypropyl]agmatine. N1-[(S)-3-amino-3-carboxypropyl]agmatine + NADP+ + H2O <=> Agmatine + L-Aspartate 4-semialdehyde + NADPH + H+ (R13291, EC 1.5.1.55). Catalysed by carboxyaminopropylagmatine dehydrogenase: C5610_09995.
  N1-[(S)-3-amino-3-carboxypropyl]agmatine => N1-(3-Aminopropyl)agmatine. N1-[(S)-3-amino-3-carboxypropyl]agmatine <=> N1-(3-Aminopropyl)agmatine + CO2 (R13284, EC 4.1.1.127). Catalysed by carboxyaminopropylagmatine decarboxylase: nspC.
  Creatinine => N-Methylhydantoin. Creatinine + H2O <=> N-Methylhydantoin + Ammonia (R02922, EC 3.5.4.21). Catalysed by cytosine/creatinine deaminase: C5610_13020.
  L-Glutamate 5-semialdehyde => L-Glutamate. L-Glutamate 5-semialdehyde + NAD+ + H2O <=> L-Glutamate + NADH + H+ (R00245, EC 1.2.1.88). Catalysed by RHH-type transcriptional regulator, proline utilization regulon repressor / proline dehydrogenase / delta 1-pyrroline-5-carboxylate dehydrogenase: C5610_09785.
  (S)-1-Pyrroline-5-carboxylate => L-Glutamate. (S)-1-Pyrroline-5-carboxylate + NAD+ + 2 H2O <=> L-Glutamate + NADH + H+ (R00707, EC 1.2.1.88). Catalysed by RHH-type transcriptional regulator, proline utilization regulon repressor / proline dehydrogenase / delta 1-pyrroline-5-carboxylate dehydrogenase: C5610_09785.
  L-1-Pyrroline-3-hydroxy-5-carboxylate => Hydroxyproline. Hydroxyproline + NAD+ <=> L-1-Pyrroline-3-hydroxy-5-carboxylate + NADH + H+ (R03291, EC 1.5.1.2). Catalysed by pyrroline-5-carboxylate reductase: C5610_09855.
  L-1-Pyrroline-3-hydroxy-5-carboxylate => Hydroxyproline. Hydroxyproline + NADP+ <=> L-1-Pyrroline-3-hydroxy-5-carboxylate + NADPH + H+ (R03293, EC 1.5.1.2). Catalysed by pyrroline-5-carboxylate reductase: C5610_09855.
  L-4-Hydroxyglutamate semialdehyde => L-erythro-4-Hydroxyglutamate. L-erythro-4-Hydroxyglutamate + NADH + H+ <=> L-4-Hydroxyglutamate semialdehyde + NAD+ + H2O (R05051, EC 1.2.1.88). Catalysed by RHH-type transcriptional regulator, proline utilization regulon repressor / proline dehydrogenase / delta 1-pyrroline-5-carboxylate dehydrogenase: C5610_09785.
  L-erythro-4-Hydroxyglutamate => (4R)-4-Hydroxy-2-oxoglutarate. L-erythro-4-Hydroxyglutamate + 2-Oxoglutarate <=> (4R)-4-Hydroxy-2-oxoglutarate + L-Glutamate (R05052, EC 2.6.1.1). Catalysed by aspartate aminotransferase: C5610_08930.
  L-1-Pyrroline-3-hydroxy-5-carboxylate => L-erythro-4-Hydroxyglutamate. L-1-Pyrroline-3-hydroxy-5-carboxylate + NAD+ + 2 H2O <=> L-erythro-4-Hydroxyglutamate + NADH + H+ (R04444, EC 1.2.1.88). Catalysed by RHH-type transcriptional regulator, proline utilization regulon repressor / proline dehydrogenase / delta 1-pyrroline-5-carboxylate dehydrogenase: C5610_09785.
  L-1-Pyrroline-3-hydroxy-5-carboxylate => L-erythro-4-Hydroxyglutamate. L-1-Pyrroline-3-hydroxy-5-carboxylate + NADP+ + 2 H2O <=> L-erythro-4-Hydroxyglutamate + NADPH + H+ (R04445, EC 1.2.1.88). Catalysed by RHH-type transcriptional regulator, proline utilization regulon repressor / proline dehydrogenase / delta 1-pyrroline-5-carboxylate dehydrogenase: C5610_09785.
  Carboxynorspermidine => Norspermidine. Carboxynorspermidine <=> Norspermidine + CO2 (R09082, EC 4.1.1.96). Catalysed by carboxynorspermidine decarboxylase: nspC.

Modules complete in this genome:
  Proline biosynthesis, glutamate => proline (M00015)
  Proline degradation, proline => glutamate (M00970)
